Pathway: Phosphotransferase system (PTS) - Corynebacterium ulcerans 05146
KEGG pathway cuz02060
Organism: Corynebacterium ulcerans 05146 (Prokaryotes > Bacteria > Actinomycetota > Corynebacterium)
Projected from a reference pathway through KEGG orthologs, so not all of it need apply to this organism.
Only part of this genome's gene assignments is listed here.
Class: Environmental Information Processing > Membrane transport

Interactions and regulation (reference wiring, genes placed by orthology):
  ptsl activates ptsH by phosphorylation.
  ptsH activates nagE2, nagE1, the complex of ulaA + sgaA and manP by phosphorylation.
  nagE2 is linked to D-Glucose 6-phosphate (relation type not given).
  nagE1 is linked to N-Acetyl-D-glucosamine 6-phosphate (relation type not given).
  nagE2 is linked to Maltose 6'-phosphate/D-Glucose 6-phosphate (relation type not given).
  nagE2 is linked to Arbutin 6-phosphate/Salicin 6-phosphate/6-Phospho-beta-D-glucosyl-(1,4)-D-glucose (relation type not given).
  nagE2 is linked to N-Acetylmuramic acid 6-phosphate (relation type not given).
  nagE2 is linked to alpha,alpha'-Trehalose 6-phosphate (relation type not given).
  manP activates D-Mannose 6-phosphate by phosphorylation.
  The complex of ulaA + sgaA is linked to L-Ascorbate 6-phosphate (relation type not given).
  ptsH activates ptsF by phosphorylation.
  D-Glucose is linked to nagE2 (relation type not given).
  fruK is linked to beta-D-Fructose 1,6-bisphosphate (relation type not given).
  N-Acetyl-D-glucosamine is linked to nagE1 (relation type not given).
  Maltose/D-Glucose is linked to nagE2 (relation type not given).
  Arbutin/Salicin/Cellobiose is linked to nagE2 (relation type not given).
  alpha,alpha-Trehalose is linked to nagE2 (relation type not given).
  N-Acetylmuramate is linked to nagE2 (relation type not given).
  D-Mannose activates manP by phosphorylation.
  Ascorbate is linked to the complex of ulaA + sgaA (relation type not given).

Genes:
  fruK (Cul05146_1376): 1-phosphofructokinase [K00882; EC 2.7.1.56]
  ptsF (Cul05146_1377): PTS system fructose-specific EIIABC component [K02770; EC 2.7.1.202]
  nagE2 (Cul05146_0180): PTS system N-acetylglucosamine-specific component II [K02777; EC 2.7.1.-]
  ptsH (Cul05146_1378): phosphocarrier protein HPr [K02784]
  nagE1 (Cul05146_0179): PTS system N-acetylglucosamine-specific component II [K02804; EC 2.7.1.193]
  sgaA (Cul05146_0129): PTS system, IIA component [K02821; EC 2.7.1.194]
  ulaA (Cul05146_0130): Ascorbate-specific permease IIC component [K03475]
  ptsl (Cul05146_1374): Phosphoenolpyruvate-protein phosphotransferase [K08483; EC 2.7.3.9]
  manP (Cul05146_1479): PPTS system mannose-specific EIIBCA component [K25814; EC 2.7.1.191]
